Riboflavin metabolism in an organism or community that the file does not name
Subsystem of Model Exported from COBRA Toolbox (emilpaulitz/PCM), a genome-scale metabolic model of an organism or community that the file does not name. It holds 12 reactions and 5 genes.

1. GTP 7,8-8,9-dihydrolase (diphosphate-forming), EC 3.5.4.25
   4 H2O, water + Guanosine triphosphate <=> 2 Orthophosphate + Formate + H+, proton + 2,5-Diamino-6-(5-phospho-D-ribosylamino)pyrimidin-4(3H)-one  (chloroplast)
   Genes: ATZin9_5G62350

2. 5-amino-6-(5-phospho-D-ribitylamino)uracil phosphohydrolase, EC 3.1.3.104
   H2O, water + 5-Amino-6-(5'-phospho-D-ribitylamino)uracil <=> Orthophosphate + 2 H+, proton + 5-Amino-6-(1-D-ribitylamino)uracil  (chloroplast)
   Genes: ATZin9_4G19320

3. D-ribulose 5-phosphate formate-lyase (L-3,4-dihydroxybutan-2-one 4-phosphate-forming), EC 4.1.99.12
   H+, proton + Ribulose 5-phosphate => Formate + L-3,4-Dihydroxybutan-2-one 4-phosphate  (chloroplast)
   Genes: ATZin9_5G62350

4. lumazine synthase; 2.5.1.78
   5-Amino-6-(1-D-ribitylamino)uracil + L-3,4-Dihydroxybutan-2-one 4-phosphate <=> 2 H2O, water + Orthophosphate + 2 H+, proton + 6,7-Dimethyl-8-(D-ribityl)lumazine  (chloroplast)

5. diaminohydroxyphosphoribosylaminopyrimidine deaminase; 3.5.4.26
   H2O, water + H+, proton + 2,5-Diamino-6-(5-phospho-D-ribosylamino)pyrimidin-4(3H)-one => Ammonia + 5-Amino-6-(5'-phosphoribosylamino)uracil  (chloroplast)
   Genes: ATZin9_4G28470

6. aminodioxyphosphoribosylaminopyrimidine reductase; 1.1.1.193
   Nicotinamide adenine dinucleotide phosphate - reduced + H+, proton + 5-Amino-6-(5'-phosphoribosylamino)uracil => Nicotinamide adenine dinucleotide phosphate + 5-Amino-6-(5'-phospho-D-ribitylamino)uracil  (chloroplast)
   Genes: ATZin9_4G28470

7. FAD nucleotidohydrolase; 3.6.1.18
   H2O, water + FAD; Flavin adenine dinucleotide => Adenosine 5-monophosphate + 2 H+, proton + FMN; Riboflavin-5-phosphate  (chloroplast)
   Genes: ATZin9_2G42140

8. FAD synthase; 2.7.7.2
   Adenosine 5-triphosphate + H+, proton + FMN; Riboflavin-5-phosphate => Diphosphate, Pyrophosphate + FAD; Flavin adenine dinucleotide  (chloroplast)

9. FADH2:NADP+ oxidoreductase, EC 1.5.1.30, 1.5.1.45
   Nicotinamide adenine dinucleotide phosphate - reduced + H+, proton + FAD; Flavin adenine dinucleotide <=> Nicotinamide adenine dinucleotide phosphate + FADH2  (chloroplast)
   Note: Added for modeling purpose. Some way of activating FAD must be present

10. riboflavin kinase; 2.7.1.26
   Adenosine 5-triphosphate + H+, proton + Riboflavin => Adenosine 5-diphosphate + FMN; Riboflavin-5-phosphate  (chloroplast)

11. riboflavin synthase; 2.5.1.9
   2 6,7-Dimethyl-8-(D-ribityl)lumazine => 5-Amino-6-(1-D-ribitylamino)uracil + Riboflavin  (chloroplast)
   Genes: ATZin9_2G21770

12. riboflavin transporter
   Riboflavin [chloroplast] => Riboflavin [cytosol]
   Note: Riboflavin produced in chloroplasts and metabolized in plastid, cytosol, mitochondrion according to Sandoval et al 2008 ( 10.1074/jbc.M803416200 )

Genes: ATZin9_5G62350, ATZin9_4G19320, ATZin9_4G28470, ATZin9_2G21770, ATZin9_2G42140